AGORA2 Bacteroides fragilis CL03T12C07: Urea cycle
Organism: Bacteroides fragilis CL03T12C07
9 reactions and 11 genes.

reaction | equation | compartment | EC | gene rule | PMID
ACGS: N-acetylglutamate synthase | Acetyl-CoA + L-glutamate => N-acetyl-L-glutamate(2-) + CoA + H+ | cytosol | 2.3.1.1 | 997879.3.1034_3.peg | -
ACODAr: Acetylornithine deacetylase, reversible | N(2)-acetyl-L-ornithine + H2O <=> Acetate + Ornithine | cytosol | 3.5.1.14, 3.5.1.16 | 997879.3.1031_8.peg | -
CITRH: L Citrulline N5 carbamoyldihydrolase | L-citrulline + H2O + 2 H+ <=> CO2 + Ammonium + Ornithine | cytosol | - | HMPREF1067_RS08645 or WP_032532231.1 | -
GLYAMDTRc: Glycine Amidinotransferase, Cytosolic | L-arginine + Glycine <=> guanidinoacetic acid + Ornithine | cytosol | 2.1.4.1 | HMPREF1067_RS12200 or WP_005789246.1 | -
OCBT: ornithine carbamoyltransferase | Carbamoyl phosphate + Ornithine <=> L-citrulline + H+ + phosphate | cytosol | 2.1.3.3 | 997879.3.1007_22.peg | -
ORNDC: Ornithine Decarboxylase | H+ + Ornithine => CO2 + Putrescine | cytosol | 4.1.1.17 | WP_005788814.1 or HMPREF1067_RS13485 | -
AGPR: N-acetyl-g-glutamyl-phosphate reductase | 2-acetamido-5-oxopentanoate + NADP+ + phosphate <=> N-acetyl-L-gamma-glutamyl phosphate(3-) + H+ + NADPH | cytosol | 1.2.1.38 | 997879.3.767.peg | -
G5SADs: L-Glutamate 5-Semialdehyde Dehydratase (Spontaneous) | L-Glutamate 5-semialdehyde => 1-Pyrroline-5-carboxylate + H2O + H+ | cytosol | - | - | -
r0085: 2-Oxoglutaramate Amidohydrolase | 2-oxoglutaramate + H2O => 2-Oxoglutarate + Ammonium | cytosol | 3.5.1.111, 3.5.1.3 | HMPREF1067_RS14280 | -

Genes: 997879.3.1034_3.peg, 997879.3.1031_8.peg, 997879.3.767.peg, HMPREF1067_RS08645, WP_032532231.1, HMPREF1067_RS12200, WP_005789246.1, 997879.3.1007_22.peg, WP_005788814.1, HMPREF1067_RS13485, HMPREF1067_RS14280